One subsystem of AGORA 1.03 Bifidobacterium longum E18, a genome-scale metabolic model of Bifidobacterium longum E18: 18 reactions and 14 genes.

1. Deoxyribokinase, EC 2.7.1.15
   ATP + 2-deoxy-D-ribose -> 2-deoxy-D-ribose 5-phosphate(2-) + ADP + H+  (cytosol)
   Genes: 1322347.3.peg.1215

2. Sedoheptulose 1,7-bisphosphate D-glyceraldehyde-3-phosphate-lyase, EC 4.1.2, 4.1.2.13
   Sedoheptulose 1,7-bisphosphate <-> Dihydroxyacetone phosphate + D-Erythrose 4-phosphate  (cytosol)
   Genes: 1322347.3.peg.92

3. Transaldolase, EC 2.2.1.2
   Glyceraldehyde 3-phosphate + Sedoheptulose 7-phosphate <-> D-Erythrose 4-phosphate + D-Fructose 6-phosphate  (cytosol)
   Genes: 1322347.3.peg.1146

4. Transketolase, EC 2.2.1.1
   D-Erythrose 4-phosphate + D-xylulose 5-phosphate(2-) <-> D-Fructose 6-phosphate + Glyceraldehyde 3-phosphate  (cytosol)
   Genes: 1322347.3.peg.1145

5. phosphoketolase
   phosphate + D-xylulose 5-phosphate(2-) <-> Acetyl phosphate + Glyceraldehyde 3-phosphate + H2O  (cytosol)

6. Transketolase, EC 2.2.1.1
   alpha-D-Ribose 5-phosphate + D-xylulose 5-phosphate(2-) <-> Glyceraldehyde 3-phosphate + Sedoheptulose 7-phosphate  (cytosol)
   Genes: 1322347.3.peg.1145

7. beta-D-Glucose-6-phosphateNADP+ 1-oxoreductase, EC 1.1.1.363, 1.1.1.49
   beta-D-glucose 6-phosphate + NADP+ <-> 6-phospho-D-glucono-1,5-lactone + H+ + NADPH  (cytosol)
   Genes: 1322347.3.peg.192

8. Glucose 6-Phosphate Dehydrogenase, EC 1.1.1.363, 1.1.1.49
   D-Glucose 6-phosphate + NADP+ <-> 6-phospho-D-glucono-1,5-lactone + H+ + NADPH  (cytosol)
   Genes: 1322347.3.peg.192

9. 6-Phosphogluconolactonase, EC 3.1.1.31
   6-phospho-D-glucono-1,5-lactone + H2O -> 6-Phospho-D-gluconate + H+  (cytosol)
   Genes: 1322347.3.peg.190

10. Phosphogluconate Dehydrogenase, EC 1.1.1.351, 1.1.1.44
   6-Phospho-D-gluconate + NADP+ -> CO2 + NADPH + D-ribulose 5-phosphate(2-)  (cytosol)
   Genes: 1322347.3.peg.189

11. D-ribulokinase (reversible), EC 2.7.1.16, 2.7.1.47
   ATP + D-ribulose <-> ADP + H+ + D-ribulose 5-phosphate(2-)  (cytosol)
   Genes: 1322347.3.peg.351

12. Ribulose 5-Phosphate 3-Epimerase, EC 5.1.3.1
   D-ribulose 5-phosphate(2-) <-> D-xylulose 5-phosphate(2-)  (cytosol)
   Genes: 1322347.3.peg.1052

13. Ribose-5-Phosphate Isomerase, EC 5.3.1.6
   alpha-D-Ribose 5-phosphate <-> D-ribulose 5-phosphate(2-)  (cytosol)
   Genes: 1322347.3.peg.1705

14. gluconokinase, EC 2.7.1.12
   ATP + D-gluconate -> 6-Phospho-D-gluconate + ADP + H+  (cytosol)
   Genes: 1322347.3.peg.20

15. Ribokinase, EC 2.7.1.15
   ATP + D-ribose -> ADP + H+ + alpha-D-Ribose 5-phosphate  (cytosol)
   Genes: 1322347.3.peg.1215

16. Phosphoribosylpyrophosphate Synthetase, EC 2.7.6.1
   ATP + alpha-D-Ribose 5-phosphate <-> AMP + H+ + 5-Phospho-alpha-D-ribose 1-diphosphate  (cytosol)
   Genes: 1322347.3.peg.692 or 1322347.3.peg.215

17. L-ribulokinase (L-ribulose), EC 2.7.1.16
   ATP + L-Ribulose -> ADP + H+ + L-Ribulose 5-phosphate  (cytosol)
   Genes: 1322347.3.peg.351

18. Xylulokinase, EC 2.7.1.17
   ATP + D-xylulose -> ADP + H+ + D-xylulose 5-phosphate(2-)  (cytosol)
   Genes: 1322347.3.peg.1616

Genes: 1322347.3.peg.1215, 1322347.3.peg.92, 1322347.3.peg.192, 1322347.3.peg.189, 1322347.3.peg.20, 1322347.3.peg.190, 1322347.3.peg.692, 1322347.3.peg.215, 1322347.3.peg.351, 1322347.3.peg.1052, 1322347.3.peg.1705, 1322347.3.peg.1146, 1322347.3.peg.1145, 1322347.3.peg.1616

Subsystem: Pentose phosphate pathway